# Cardiolipin Biosynthesis CL(i-13:0/i-17:0/i-12:0/a-15:0) (SMP0058616, PW059541)

Organism: Homo sapiens
Category: Disease

## Summary
Cardiolipin (CL) is an important component of the inner mitochondrial membrane where it constitutes about 20% of the total lipid composition. It is essential for the optimal function of numerous enzymes that are involved in mitochondrial energy metabolism. (Wikipedia) Cardiolipin biosynthesis occurs mainly in the mitochondria, but there also exists an alternative synthesis route for CDP-diacylglycerol that takes place in the endoplasmic reticulum. This second route may supplement this pathway. All membrane-localized enzymes are coloured dark green in the image. First, dihydroxyacetone phosphate (or glycerone phosphate) from glycolysis is used by the cytosolic enzyme glycerol-3-phosphate dehydrogenase [NAD(+)] to synthesize sn-glycerol 3-phosphate. Second, the mitochondrial outer membrane enzyme glycerol-3-phosphate acyltransferase esterifies an acyl-group to the sn-1 position of sn-glycerol 3-phosphate to form 1-acyl-sn-glycerol 3-phosphate (lysophosphatidic acid or LPA). Third, the enzyme 1-acyl-sn-glycerol-3-phosphate acyltransferase converts LPA into phosphatidic acid (PA or 1,2-diacyl-sn-glycerol 3-phosphate) by esterifying an acyl-group to the sn-2 position of the glycerol backbone. PA is then transferred to the inner mitochondrial membrane to continue cardiolipin synthesis. Fourth, magnesium-dependent phosphatidate cytidylyltransferase catalyzes the conversion of PA into CDP-diacylglycerol. Fifth, CDP-diacylglycerol--glycerol-3-phosphate 3-phosphatidyltransferase synthesizes phosphatidylglycerophosphate (PGP). Sixth, phosphatidylglycerophosphatase and protein-tyrosine phosphatase dephosphorylates PGP to form phosphatidylglycerol (PG). Last, cardiolipin synthase catalyzes the synthesis of cardiolipin by transferring a phosphatidyl group from a second CDP-diacylglycerol to PG. It requires a divalent metal cation cofactor. Newly synthesized cardiolipins undergo remodeling, a process carried out by the enzyme tafazzin. A mutated tafazzin gene disrupts this post-synthetic remodeling and causes Barth syndrome (BTHS), an X-linked human disease (PMID: 16973164). BTHS patients seem to lack acyl specificity and consequently, many potential cardiolipin species can exist (PMID: 16226238).

## Proteins
Phosphatidate cytidylyltransferase 2 (CDS2, O95674); Cardiolipin synthase (CRLS1, Q9UJA2); CDP-diacylglycerol--glycerol-3-phosphate 3-phosphatidyltransferase, mitochondrial (PGS1, Q32NB8); Glycerol-3-phosphate acyltransferase 1, mitochondrial (GPAM, Q9HCL2); Glycerol-3-phosphate dehydrogenase [NAD(+)], cytoplasmic (GPD1, P21695); Phosphatidylglycerophosphatase and protein-tyrosine phosphatase 1 (PTPMT1, Q8WUK0); 1-acyl-sn-glycerol-3-phosphate acyltransferase epsilon (AGPAT5, Q9NUQ2)

## Metabolites
CDP-DG(i-12:0/a-15:0); CDP-DG(i-13:0/i-17:0); CL(i-13:0/i-17:0/i-12:0/a-15:0); Coenzyme A; Cytidine monophosphate; Cytidine triphosphate; Dihydroxyacetone phosphate; Glycerol 3-phosphate; Hydrogen Ion; Isoheptadecanoyl-CoA; Isotridecanoyl-CoA; LPA(i-13:0/0:0); NAD; NADH; PA(i-13:0/i-17:0); PG(i-13:0/i-17:0); PGP(i-13:0/i-17:0); Phosphate; Pyrophosphate; Water

## Steps
1. NADH + Dihydroxyacetone phosphate + Hydrogen Ion => NAD + Glycerol 3-phosphate; catalyst: Glycerol-3-phosphate dehydrogenase [NAD(+)], cytoplasmic (GPD1)
2. Isotridecanoyl-CoA + Glycerol 3-phosphate => Coenzyme A + LPA(i-13:0/0:0); catalyst: Glycerol-3-phosphate acyltransferase 1, mitochondrial (GPAM)
3. LPA(i-13:0/0:0) + Isoheptadecanoyl-CoA => Coenzyme A + PA(i-13:0/i-17:0); catalyst: 1-acyl-sn-glycerol-3-phosphate acyltransferase epsilon (AGPAT5)
4. Cytidine triphosphate + PA(i-13:0/i-17:0) => CDP-DG(i-13:0/i-17:0) + Pyrophosphate; catalyst: Phosphatidate cytidylyltransferase 2 (CDS2); EC 2.7.7.41
5. CDP-DG(i-13:0/i-17:0) + Glycerol 3-phosphate => Cytidine monophosphate + PGP(i-13:0/i-17:0); catalyst: CDP-diacylglycerol--glycerol-3-phosphate 3-phosphatidyltransferase, mitochondrial (PGS1); EC 2.7.8.5
6. Water + PGP(i-13:0/i-17:0) => PG(i-13:0/i-17:0) + Phosphate; catalyst: Phosphatidylglycerophosphatase and protein-tyrosine phosphatase 1 (PTPMT1)
7. CDP-DG(i-12:0/a-15:0) + PG(i-13:0/i-17:0) => Cytidine monophosphate + CL(i-13:0/i-17:0/i-12:0/a-15:0); catalyst: Cardiolipin synthase (CRLS1)

## Linked pathways
Glycolysis via Dihydroxyacetone phosphate

## References
PMID 16678169, PMID 21173190, PMID 22409430, PMID 18238778, PMID 16460752, PMID 24549054, PMID 7772607, PMID 14702039, PMID 17974005